140.36 (emmamglass/Bacterial_Pathogens_GENRE_Database): Glyoxylate and dicarboxylate metabolism
Organism: Borrelia hermsii
3 reactions and 2 genes.
The model file names no subsystems; reactions are grouped by the subsystem or pathway that their identifiers have in BiGG, VMH, KEGG or MetaCyc, so a group may be only a fragment of its pathway.
Identifiers like tpi:TREPR_1028 are KEGG genes, often of other species, which seem to stand in for this genome's matching genes.

- 2-Phosphoglycolate + H2O -> Glycolate + Phosphate in the cytosol. Phosphoglycolate Phosphatase, Glyoxysomal (EC 3.1.3.18), encoded by tpi:TREPR_1028 or bhr:BH0676.
- Glycolate + A <-> Glyoxalate + AH2 in the cytosol. Glycolate:(acceptor) 2-oxidoreductase (EC 1.1.99.14), no gene assigned.
- NAD + Glycine + Tetrahydrofolate <-> NADH + CO2 + NH3 + 5-10-Methylenetetrahydrofolate in the cytosol. glycine synthase (EC 1.4.4.2, 1.8.1.4, 2.1.2.10), no gene assigned.